model with BCC7051 biomass (nachonase/corOryzae): beta Alanine metabolism
Organism: an organism or community that the file does not name
5 reactions and 12 genes.

1. NAD-dependent aldehyde dehydrogenase (r0756)
   nadh + (s)-lactate <=> h2o + nad(+) + lactaldehyde  (cytosol)
   Genes: OAory_01008860 or OAory_01017030 or OAory_01026520 or OAory_01028360 or OAory_01028820 or OAory_01032080 or OAory_01036860 or OAory_01050170 or OAory_01051770 or OAory_01058200 or OAory_01099000
   Note: Included by getModelFromHomology

2. 4-aminobutanal:NAD+ 1-oxidoreductase (r0755)
   4-aminobutanal + h2o + nad(+) => nadh + gamma-aminobutyrate  (cytosol)
   Genes: OAory_01008860 or OAory_01017030 or OAory_01026520 or OAory_01028360 or OAory_01028820 or OAory_01032080 or OAory_01036860 or OAory_01050170 or OAory_01051770 or OAory_01058200 or OAory_01099000
   Note: Included by getModelFromHomology

3. 3-aminopropanal:NAD+ oxidoreductase (r0757)
   h2o + nad(+) + 3-aminopropanal => beta-alanine + nadh  (cytosol)
   Genes: OAory_01008860 or OAory_01017030 or OAory_01026520 or OAory_01028360 or OAory_01028820 or OAory_01032080 or OAory_01036860 or OAory_01050170 or OAory_01051770 or OAory_01058200 or OAory_01099000
   Note: Included by getModelFromHomology

4. NAD-dependent aldehyde dehydrogenase (r0758)
   nadh + (s)-lactate <=> h2o + nad(+) + lactaldehyde  (mitochondria)
   Genes: OAory_01008860 or OAory_01017030 or OAory_01026520 or OAory_01028360 or OAory_01028820 or OAory_01032080 or OAory_01036860 or OAory_01050170 or OAory_01051770 or OAory_01058200 or OAory_01099000
   Note: Included by getModelFromHomology

5. Deoxyhypusine synthase (wv_R00338)
   spermidine + [eif5a-precursor]-lysine => [eif5a-precursor]-deoxyhypusine + trimethylenediamine  (cytosol)
   Genes: OAory_01055300
   Note: Included by getModelFromHomology